Inositol phosphate metabolism in Salmonella enterica subsp enterica serovar Enteritidis str SARB17
Subsystem of AGORA2 Salmonella enterica subsp enterica serovar Enteritidis str SARB17, a genome-scale metabolic model of Salmonella enterica subsp enterica serovar Enteritidis str SARB17, version 2.01. It holds 17 reactions and 18 genes.

1. 1-Phosphatidyl-1D-Myo-Inositol-3, 4-Bisphosphate 4-Phosphohydrolase, EC 3.1.3.66
   H2O + 1-phosphatidyl-1D-myo-inositol 3,4-bisphosphate(5-) → 1-phosphatidyl-1D-myo-inositol 3-phosphate(3-) + phosphate  (cytosol)
   Genes: SEEERB17_RS33225

2. Phosphatidylinositol-3, 4, 5-Trisphosphate 3-Phosphatase, EC 3.1.3.67
   H2O + 1-phosphatidyl-1D-myo-inositol 3,4-bisphosphate(5-) → 1-phosphatidyl-1D-myo-inositol 4-phosphate(3-) + phosphate  (cytosol)
   Genes: WP_001728966.1

3. ATP:1-phosphatidyl-1D-myo-inositol-4-phosphate 5-phosphotransferase
   ATP + 1-phosphatidyl-1D-myo-inositol 4-phosphate(3-) ⇌ ADP + H+ + phosphatidylinositol 4,5-bisphosphate  (cytosol)
   Genes: WP_000818621.1 or WP_000983569.1

4. Phosphatidylinositol-3,4,5-trisphosphate 3-phosphohydrolase
   H2O + 1-phosphatidyl-1D-myo-inositol 3,4,5-trisphosphate(7-) ⇌ phosphatidylinositol 4,5-bisphosphate + phosphate  (cytosol)
   Genes: WP_000948794.1

5. Inositol-1, 3-Bisphosphate 3-Phosphatase, EC 3.1.3.64
   H2O + 1D-myo-Inositol 1,3-bisphosphate → 1D-myo-inositol 1-phosphate(2-) + phosphate  (cytosol)
   Genes: WP_001728966.1

6. Myo-Inositol 1-Phosphatase, EC 3.1.3.25
   H2O + 1D-myo-inositol 1-phosphate(2-) → myo-inositol + phosphate  (cytosol)
   Genes: SEEERB17_RS33925

7. inositol 2 dehydrogenase, EC 1.1.1.18
   myo-inositol + NAD+ → 2-Inosose + H+ + NADH  (cytosol)
   Genes: WP_000736098.1 or WP_000172704.1

8. 2-Inosose dehydratase, EC 4.2.1.44
   2-Inosose → D-2,3-Diketo 4-deoxy-epi-inositol + H2O  (cytosol)
   Genes: SEEERB17_RS33310

9. D-2,3-Diketo 4-deoxy-epi-inositol dehydratase, EC 3.7.1
   D-2,3-Diketo 4-deoxy-epi-inositol + H2O → 2-deoxy-5-keto-D-gluconic acid + H+  (cytosol)
   Genes: SEEERB17_RS33330

10. 5-deoxy-glucuronate isomerase (EC 5.3.1.-), EC 5.3.1.30
   5-Deoxy glucuronic acid ⇌ 2-deoxy-5-keto-D-gluconic acid  (cytosol)
   Genes: WP_000002010.1 or SEEERB17_RS33295

11. 2-Deoxy-5-Keto-D-gluconate kinase, EC 2.7.1.92
   ATP + 2-deoxy-5-keto-D-gluconic acid → ADP + 6-phosphonato-5-dehydro-2-deoxy-D-gluconate(3-) + H+  (cytosol)
   Genes: (WP_000002010.1 or SEEERB17_RS33295) and unknown gene

12. D-2,3-Dikety 4-deoxy-epi-inisitol dehydratase, EC 3.7.1.22
   D-2,3-Diketo 4-deoxy-epi-inositol + H2O → 5-Deoxy glucuronic acid + H+  (cytosol)
   Genes: SEEERB17_RS33330 or (WP_001728369.1 or SEEERB17_RS39875)

13. Inositol-1, 4, 5-Trisphosphate 3-Kinase
   ATP + 1D-myo-inositol 1,4,5-trisphosphate(6-) → ADP + H+ + 1D-myo-inositol 1,3,4,5-tetrakisphosphate(8-)  (cytosol)
   Genes: WP_001727830.1 or SEEERB17_RS34905

14. Inositol-3, 4-Bisphosphate 4-Phosphatase, EC 3.1.3.66
   H2O + 1D-myo-Inositol 3,4-bisphosphate → 1D-myo-inositol 3-phosphate(2-) + phosphate  (cytosol)
   Genes: SEEERB17_RS33225

15. Myo-Inositol 3-Phosphatase, EC 3.1.3.25
   H2O + 1D-myo-inositol 3-phosphate(2-) → myo-inositol + phosphate  (cytosol)
   Genes: SEEERB17_RS33925

16. Myo-Inositol 4-Phosphatase, EC 3.1.3.25
   H2O + 1D-myo-inositol 4-phosphate(2-) → myo-inositol + phosphate  (cytosol)
   Genes: SEEERB17_RS33925

17. myo-Inositol-hexakisphosphate 6-phosphohydrolase
   H2O + myo-inositol hexakisphosphate(12-) ⇌ myo-inositol 1,3,4,5,6-pentakisphosphate(10-) + phosphate  (cytosol)
   Genes: SEEERB17_RS37980 or WP_001728170.1

Genes: SEEERB17_RS33310, WP_000002010.1, SEEERB17_RS33295, SEEERB17_RS33330, WP_001728369.1, SEEERB17_RS39875, SEEERB17_RS33225, WP_001728966.1, WP_000736098.1, WP_000172704.1, WP_001727830.1, SEEERB17_RS34905, SEEERB17_RS33925, SEEERB17_RS37980, WP_001728170.1, WP_000948794.1, WP_000818621.1, WP_000983569.1